A KEGG organism pathway
Organism: Salmonella enterica subsp. enterica serovar Enteritidis OLF-SE1-1019-1 (Prokaryotes > Bacteria > Enterobacteria > Salmonella)
Projected from a reference pathway through KEGG orthologs, so not all of it need apply to this organism.

Interactions and regulation (reference wiring, genes placed by orthology):
- IY59_04755 [ompF] activates beta-Lactam antibiotics.
- beta-Lactam antibiotics inhibits mrcA, IY59_03165 [mrdA]/IY59_05765 [mrdA], IY59_00635 [ftsI]/IY59_06340 [ftsI] and the complex of IY59_02375 [acrB] + IY59_02380 [acrA] + IY59_16010 [tolC]/IY59_01730 [oprM]/IY59_11250 [oprM].
- beta-Lactam antibiotics indirectly activates ampG and oppB group (oppB, oppD, IY59_06800 [oppA], IY59_07150 [oppA], IY59_06810 [oppC], IY59_06820 [oppF]).
- oppB group indirectly activates IY59_09785 [nagZ].
- ampG indirectly activates IY59_09785 [nagZ].
- IY59_11695 [ompC] activates beta-Lactam antibiotics.
- IY59_18810 [bla2] inhibits beta-Lactam antibiotics.

Genes:
- IY59_09785: beta-hexosaminidase [K01207; EC 3.2.1.52]
- IY59_02380: multidrug transporter [K03585]
- IY59_00635: cell division protein FtsI [K03587; EC 3.4.16.4]
- IY59_06340: peptidoglycan synthase [K03587; EC 3.4.16.4]
- mrcA (IY59_17560): penicillin-binding protein 1A [K05366; EC 2.4.99.28, 3.4.16.4]
- IY59_03165: penicillin-binding protein 2 [K05515; EC 3.4.16.4]
- IY59_05765: penicillin-binding protein [K05515; EC 3.4.16.4]
- ampG (IY59_02225): muropeptide transporter [K08218]
- IY59_11695: membrane protein [K09475]
- IY59_04755: porin [K09476]
- IY59_06820: peptide ABC transporter ATP-binding protein [K10823]
- IY59_16010: membrane protein [K12340]
- IY59_06800: peptide ABC transporter substrate-binding protein [K15580]
- IY59_07150: peptide ABC transporter substrate-binding protein [K15580]
- oppB (IY59_06805): oligopeptide transporter permease [K15581]
- IY59_06810: peptide ABC transporter permease [K15582]
- oppD (IY59_06815): oligopeptide transporter ATP-binding component [K15583]
- IY59_18810: Zn-dependent hydrolase [K17837; EC 3.5.2.6]
- IY59_02375: multidrug transporter [K18138]
- IY59_01730: multidrug transporter [K18139]
- IY59_11250: multidrug resistance outer membrane protein MdtQ [K18139]
- IY59_01545: release factor H-coupled RctB family protein [K18148]

Name of this pathway: beta-Lactam resistance - Salmonella enterica subsp. enterica serovar Enteritidis OLF-SE1-1019-1
KEGG pathway senl01501
Class: Human Diseases > Drug resistance: antimicrobial

The beta-lactam antibiotics are the most widely used group of antibiotics, which exert their effect by interfering with the structural crosslinking of peptidoglycans in bacterial cell walls. Over the past decades, a rapid increase in the number of beta-lactam-resistant clinical isolates is observed. Bacterial resistance to beta-lactam antibiotics can be achieved by any of the following strategies: producing inactivating enzymes called beta-lactamases, altering the beta-lactam targets of penicillin-binding proteins (PBPs), reducing transport of beta-lactams into the periplasmic space via changes in porins, and using the mechanisms for exclusion of beta-lactams by way of efflux pumps. Resistance may result from intrinsic properties of organisms, through gene mutations, and through plasmid- and transposon-specified genes.
